AGORA2 Escherichia coli P0298942 14: Vitamin B6 metabolism
Organism: Escherichia coli P0298942 14
14 reactions and 14 genes.

1. Erythrose 4-phosphate dehydrogenase (E4PD), EC 1.2.1.72
   D-Erythrose 4-phosphate + Water + Nicotinamide adenine dinucleotide <=> 4-Phospho-D-erythronate + 2 proton + Nicotinamide adenine dinucleotide - reduced  (cytosol)
   Genes: 1116150.3.1924.peg

2. Erythronate 4-phosphate (4per) dehydrogenase (PERD), EC 1.1.1.290
   4-Phospho-D-erythronate + Nicotinamide adenine dinucleotide <=> proton + Nicotinamide adenine dinucleotide - reduced + 2-Oxo-3-hydroxy-4-phosphobutanoate  (cytosol)
   Genes: 1116150.3.1523_4.peg or 1116150.3.2926_3.peg

3. O-Phospho-4-hydroxy-L-threonine:2-oxoglutarate aminotransferase (OHPBAT), EC 2.6.1.52
   L-glutamate + 2-Oxo-3-hydroxy-4-phosphobutanoate <=> 2-Oxoglutarate + O-Phospho-4-hydroxy-L-threonine  (cytosol)
   Genes: 1116150.3.1400.peg

4. 4-Hydroxy-L-threonine synthase (4HTHRS), EC 4.2.3.1
   Water + O-Phospho-4-hydroxy-L-threonine => 4-Hydroxy-L-threonine + hydrogenphosphate  (cytosol)
   Genes: ECP029894214_RS00060

5. NAD-dependent threonine 4-phosphate dehydrogenase (PHTHRDH), EC 1.1.1.262
   Nicotinamide adenine dinucleotide + O-Phospho-4-hydroxy-L-threonine <=> 2-Amino-3-oxo-4-phosphonooxybutyrate + proton + Nicotinamide adenine dinucleotide - reduced  (cytosol)
   Genes: 1116150.3.440_6.peg

6. 4-hydroxythreonine-4-phosphate dehydrogenase (AMOPBHL), EC 1.1.1.262
   2-Amino-3-oxo-4-phosphonooxybutyrate + proton => 3-Amino-2-oxopropyl phosphate + Carbon dioxide  (cytosol)

7. pyridoxine 5-phosphate synthase (PDX5PSYN), EC 2.6.99.2
   3-Amino-2-oxopropyl phosphate + 1-deoxy-D-xylulose 5-phosphate => 2 Water + proton + Pyridoxine 5-phosphate + hydrogenphosphate  (cytosol)
   Genes: 1116150.3.3162.peg

8. Pyridoxine 5-Phosphate Oxidase (PDX5PO), EC 1.4.3.5
   O2 + Pyridoxine 5-phosphate => Hydrogen peroxide + Pyridoxal 5-phosphate  (cytosol)
   Genes: 1116150.3.2162.peg

9. Pyridoxal 5-Phosphate Phosphatase (PYDXPP), EC 3.1.3.74
   Water + Pyridoxal 5-phosphate => hydrogenphosphate + Pyridoxal  (cytosol)
   Genes: 1116150.3.1219_16.peg

10. Pyridoxal Kinase (PYDXK), EC 2.7.1.35
   ATP + Pyridoxal => ADP + proton + Pyridoxal 5-phosphate  (cytosol)
   Genes: 1116150.3.2160_11.peg or 1116150.3.3012_11.peg

11. pyridoxine 5-phosphate oxidase (anaerboic (PDX5PO2), EC 1.4.3.5
   Nicotinamide adenine dinucleotide + Pyridoxine 5-phosphate => proton + Nicotinamide adenine dinucleotide - reduced + Pyridoxal 5-phosphate  (cytosol)

12. Pyridoxamine Kinase (PYDAMK), EC 2.7.1.35
   ATP + Pyridoxamine => ADP + proton + Pyridoxamine 5-phosphate  (cytosol)
   Genes: ECP029894214_RS10105 or ECP029894214_RS13985

13. Pyridoxamine 5-Phosphate Oxidase (PYAM5POr), EC 1.4.3.5
   Water + O2 + Pyridoxamine 5-phosphate => Hydrogen peroxide + Ammonium + Pyridoxal 5-phosphate  (cytosol)
   Genes: ECP029894214_RS13975

14. Pyridoxine Kinase (PYDXNK), EC 2.7.1.35
   ATP + Pyridoxine => ADP + proton + Pyridoxine 5-phosphate  (cytosol)
   Genes: ECP029894214_RS13985 or ECP029894214_RS10105

Genes: ECP029894214_RS00060, 1116150.3.1924.peg, 1116150.3.1400.peg, 1116150.3.2162.peg, 1116150.3.3162.peg, 1116150.3.1523_4.peg, 1116150.3.2926_3.peg, 1116150.3.440_6.peg, ECP029894214_RS13975, ECP029894214_RS10105, ECP029894214_RS13985, 1116150.3.2160_11.peg, 1116150.3.3012_11.peg, 1116150.3.1219_16.peg